AGORA2 Bacteroides ovatus SD CC 2a: Bile acid metabolism
Organism: Bacteroides ovatus SD CC 2a
6 reactions and 1 gene.

reaction | equation | compartment | EC | gene rule | PMID
7-alpha-hydroxysteroid dehydrogenase | Cholate + NAD+ ⇌ 3alpha,12alpha-Dihydroxy-7-oxo-5beta-cholanate + H+ + NADH | cytosol | - | 702444.3.peg.4760 | -
Glycochenodeoxycholate hydrolysis by bile salt hydrolase (EC 3.5.1.24), periplasmatic | glycochenodeoxycholate + H2O → chenodeoxycholate + Glycine + H+ | periplasm | - | - | -
7-alpha hydroxysteroid dehydrogenase, NAD+ dependent, chenodeoxycholate specific, periplasmatic | chenodeoxycholate [periplasm] + NAD+ [cytosol] ⇌ 7-Dehydrochenodeoxycholate [periplasm] + H+ [cytosol] + NADH [cytosol] | several | - | - | -
Taurochenodeoxycholate hydrolysis by bile salt hydrolase (EC 3.5.1.24, EC 3.5.1.74), periplasmatic | H2O + taurochenodeoxycholate → chenodeoxycholate + H+ + Taurine | periplasm | - | - | -
Taurocholate hydrolysis by bile salt hydrolase (EC 3.5.1.24), periplasmatic | H2O + taurocholate → Cholate + H+ + Taurine | periplasm | - | - | -
7-alpha hydroxysteroid dehydrogenase, NAD+ dependent, cholate specific, periplasmatic | Cholate [periplasm] + NAD+ [cytosol] ⇌ 3alpha,12alpha-Dihydroxy-7-oxo-5beta-cholanate [periplasm] + H+ [cytosol] + NADH [cytosol] | several | - | - | -